Organism: Homo sapiens
Category: Metabolic

Summary
A triglyceride (TG, triacylglycerol, TAG, or triacylglyceride) is an ester derived from glycerol and three fatty acids. Triglycerides are the main constituents of body fat in humans and other animals, as well as vegetable fat. They are also present in the blood to enable the bidirectional transference of adipose fat and blood glucose from the liver, and are a major component of human skin oils. (Wikipedia) De novo biosynthesis of triglycerides is also known as the phosphatidic acid pathway, and it is mainly associated with the liver and adipose tissue. All membrane-localized enzymes are coloured dark green in the image. First, dihydroxyacetone phosphate (or glycerone phosphate) from glycolysis is used by the cytosolic enzyme glycerol-3-phosphate dehydrogenase [NAD(+)] to synthesize sn-glycerol 3-phosphate. Second, the mitochondrial outer membrane enzyme glycerol-3-phosphate acyltransferase esterifies an acyl-group to the sn-1 position of sn-glycerol 3-phosphate to form 1-acyl-sn-glycerol 3-phosphate (lysophosphatidic acid or LPA). The next three steps are localized to the endoplasmic reticulum membrane. The enzyme 1-acyl-sn-glycerol-3-phosphate acyltransferase converts LPA into phosphatidic acid (1,2-diacyl-sn-glycerol 3-phosphate) by esterifying an acyl-group to the sn-2 position of the glycerol backbone. Next, magnesium-dependent phosphatidate phosphatase catalyzes the conversion of phosphatidic acid into diacylglycerol. Last, the enzyme diacylglycerol O-acyltransferase synthesizes triacylglycerol from diacylglycerol and a fatty acyl-CoA.

Reactions
1. NADH + Dihydroxyacetone phosphate + Hydrogen Ion => NAD + Glycerol 3-phosphate; enzyme: Glycerol-3-phosphate dehydrogenase [NAD(+)], cytoplasmic (GPD1)
2. Isoeicosanoyl-CoA + Glycerol 3-phosphate => Coenzyme A + LPA(i-20:0/0:0); enzyme: Glycerol-3-phosphate acyltransferase 1, mitochondrial (GPAM)
3. Anteisotridecanoyl-CoA + LPA(i-20:0/0:0) => Coenzyme A + PA(i-20:0/a-13:0); enzyme: 1-acyl-sn-glycerol-3-phosphate acyltransferase alpha (AGPAT1)
4. Water + PA(i-20:0/a-13:0) => DG(i-20:0/a-13:0/0:0) + Phosphate; enzyme: Phosphatidate phosphatase LPIN1 (LPIN1)
5. DG(i-20:0/a-13:0/0:0) + Isotridecanoyl-CoA => Coenzyme A + TG(i-20:0/a-13:0/i-13:0); enzyme: Diacylglycerol O-acyltransferase 1 (DGAT1)

Linked pathways
Glycolysis via Dihydroxyacetone phosphate

Proteins
Glycerol-3-phosphate acyltransferase 1, mitochondrial (GPAM, Q9HCL2); Glycerol-3-phosphate dehydrogenase [NAD(+)], cytoplasmic (GPD1, P21695); 1-acyl-sn-glycerol-3-phosphate acyltransferase alpha (AGPAT1, Q99943); Diacylglycerol O-acyltransferase 1 (DGAT1, O75907); Phosphatidate phosphatase LPIN1 (LPIN1, Q14693)

Metabolites
Anteisotridecanoyl-CoA; Coenzyme A; DG(i-20:0/a-13:0/0:0); Dihydroxyacetone phosphate; Glycerol 3-phosphate; Hydrogen Ion; Isoeicosanoyl-CoA; Isotridecanoyl-CoA; LPA(i-20:0/0:0); NAD; NADH; PA(i-20:0/a-13:0); Phosphate; TG(i-20:0/a-13:0/i-13:0); Water

References
PMID 18238778, PMID 21873652, PMID 16214399, PMID 8944226, PMID 24549054, PMID 7772607, PMID 14702039, PMID 17974005

Pathway: De Novo Triacylglycerol Biosynthesis TG(i-20:0/a-13:0/i-13:0) (SMP0040233, PW041137)